# De Novo Triacylglycerol Biosynthesis TG(22:4(7Z,10Z,13Z,16Z)/18:0/22:6(4Z,7Z,10Z,13Z,16Z,19Z)) (SMP0025250, PW026125)

Organism: Homo sapiens
Category: Metabolite Pathway / Metabolic

## Summary
A triglyceride (TG, triacylglycerol, TAG, or triacylglyceride) is an ester derived from glycerol and three fatty acids. Triglycerides are the main constituents of body fat in humans and other animals, as well as vegetable fat. They are also present in the blood to enable the bidirectional transference of adipose fat and blood glucose from the liver, and are a major component of human skin oils. (Wikipedia) De novo biosynthesis of triglycerides is also known as the phosphatidic acid pathway, and it is mainly associated with the liver and adipose tissue. All membrane-localized enzymes are coloured dark green in the image. First, dihydroxyacetone phosphate (or glycerone phosphate) from glycolysis is used by the cytosolic enzyme glycerol-3-phosphate dehydrogenase [NAD(+)] to synthesize sn-glycerol 3-phosphate. Second, the mitochondrial outer membrane enzyme glycerol-3-phosphate acyltransferase esterifies an acyl-group to the sn-1 position of sn-glycerol 3-phosphate to form 1-acyl-sn-glycerol 3-phosphate (lysophosphatidic acid or LPA). The next three steps are localized to the endoplasmic reticulum membrane. The enzyme 1-acyl-sn-glycerol-3-phosphate acyltransferase converts LPA into phosphatidic acid (1,2-diacyl-sn-glycerol 3-phosphate) by esterifying an acyl-group to the sn-2 position of the glycerol backbone. Next, magnesium-dependent phosphatidate phosphatase catalyzes the conversion of phosphatidic acid into diacylglycerol. Last, the enzyme diacylglycerol O-acyltransferase synthesizes triacylglycerol from diacylglycerol and a fatty acyl-CoA.

## Reactions
1. NADH + Dihydroxyacetone phosphate + Hydrogen Ion => NAD + Glycerol 3-phosphate; catalyst: Glycerol-3-phosphate dehydrogenase [NAD(+)], cytoplasmic (GPD1)
2. Glycerol 3-phosphate + Adrenoyl-CoA => Coenzyme A + LPA(22:4(7Z,10Z,13Z,16Z)/0:0); catalyst: Glycerol-3-phosphate acyltransferase 1, mitochondrial (GPAM)
3. Stearoyl-CoA + LPA(22:4(7Z,10Z,13Z,16Z)/0:0) => Coenzyme A + PA(22:4(7Z,10Z,13Z,16Z)/18:0); catalyst: 1-acyl-sn-glycerol-3-phosphate acyltransferase alpha (AGPAT1)
4. Water + PA(22:4(7Z,10Z,13Z,16Z)/18:0) => DG(22:4(7Z,10Z,13Z,16Z)/18:0/0:0) + Phosphate; catalyst: Phosphatidate phosphatase LPIN1 (LPIN1)
5. DG(22:4(7Z,10Z,13Z,16Z)/18:0/0:0) + Docosahexaenoyl-CoA => Coenzyme A + TG(22:4(7Z,10Z,13Z,16Z)/18:0/22:6(4Z,7Z,10Z,13Z,16Z,19Z)); catalyst: Diacylglycerol O-acyltransferase 1 (DGAT1)

## Linked pathways
Glycolysis via Dihydroxyacetone phosphate

## Proteins
Glycerol-3-phosphate acyltransferase 1, mitochondrial (GPAM, Q9HCL2); Glycerol-3-phosphate dehydrogenase [NAD(+)], cytoplasmic (GPD1, P21695); 1-acyl-sn-glycerol-3-phosphate acyltransferase alpha (AGPAT1, Q99943); Diacylglycerol O-acyltransferase 1 (DGAT1, O75907); Phosphatidate phosphatase LPIN1 (LPIN1, Q14693)

## Metabolites
Adrenoyl-CoA; Coenzyme A; DG(22:4(7Z,10Z,13Z,16Z)/18:0/0:0); Dihydroxyacetone phosphate; Docosahexaenoyl-CoA; Glycerol 3-phosphate; Hydrogen Ion; LPA(22:4(7Z,10Z,13Z,16Z)/0:0); NAD; NADH; PA(22:4(7Z,10Z,13Z,16Z)/18:0); Phosphate; Stearoyl-CoA; TG(22:4(7Z,10Z,13Z,16Z)/18:0/22:6(4Z,7Z,10Z,13Z,16Z,19Z)); Water

## References
PMID 18238778, PMID 21873652, PMID 16214399, PMID 8944226, PMID 24549054, PMID 7772607, PMID 14702039, PMID 17974005